# Cardiolipin Biosynthesis CL(a-13:0/i-18:0/i-12:0/i-19:0) (SMP0047311, PW048217)

Organism: Homo sapiens
Category: Disease

## Summary
Cardiolipin (CL) is an important component of the inner mitochondrial membrane where it constitutes about 20% of the total lipid composition. It is essential for the optimal function of numerous enzymes that are involved in mitochondrial energy metabolism. (Wikipedia) Cardiolipin biosynthesis occurs mainly in the mitochondria, but there also exists an alternative synthesis route for CDP-diacylglycerol that takes place in the endoplasmic reticulum. This second route may supplement this pathway. All membrane-localized enzymes are coloured dark green in the image. First, dihydroxyacetone phosphate (or glycerone phosphate) from glycolysis is used by the cytosolic enzyme glycerol-3-phosphate dehydrogenase [NAD(+)] to synthesize sn-glycerol 3-phosphate. Second, the mitochondrial outer membrane enzyme glycerol-3-phosphate acyltransferase esterifies an acyl-group to the sn-1 position of sn-glycerol 3-phosphate to form 1-acyl-sn-glycerol 3-phosphate (lysophosphatidic acid or LPA). Third, the enzyme 1-acyl-sn-glycerol-3-phosphate acyltransferase converts LPA into phosphatidic acid (PA or 1,2-diacyl-sn-glycerol 3-phosphate) by esterifying an acyl-group to the sn-2 position of the glycerol backbone. PA is then transferred to the inner mitochondrial membrane to continue cardiolipin synthesis. Fourth, magnesium-dependent phosphatidate cytidylyltransferase catalyzes the conversion of PA into CDP-diacylglycerol. Fifth, CDP-diacylglycerol--glycerol-3-phosphate 3-phosphatidyltransferase synthesizes phosphatidylglycerophosphate (PGP). Sixth, phosphatidylglycerophosphatase and protein-tyrosine phosphatase dephosphorylates PGP to form phosphatidylglycerol (PG). Last, cardiolipin synthase catalyzes the synthesis of cardiolipin by transferring a phosphatidyl group from a second CDP-diacylglycerol to PG. It requires a divalent metal cation cofactor. Newly synthesized cardiolipins undergo remodeling, a process carried out by the enzyme tafazzin. A mutated tafazzin gene disrupts this post-synthetic remodeling and causes Barth syndrome (BTHS), an X-linked human disease (PMID: 16973164). BTHS patients seem to lack acyl specificity and consequently, many potential cardiolipin species can exist (PMID: 16226238).

## Steps
1. NADH + Dihydroxyacetone phosphate + Hydrogen Ion => NAD + Glycerol 3-phosphate; catalyst: Glycerol-3-phosphate dehydrogenase [NAD(+)], cytoplasmic (GPD1)
2. Anteisotridecanoyl-CoA + Glycerol 3-phosphate => Coenzyme A + LPA(a-13:0/0:0); catalyst: Glycerol-3-phosphate acyltransferase 1, mitochondrial (GPAM)
3. Isooctadecanoyl-CoA + LPA(a-13:0/0:0) => Coenzyme A + PA(a-13:0/i-18:0); catalyst: 1-acyl-sn-glycerol-3-phosphate acyltransferase epsilon (AGPAT5)
4. Cytidine triphosphate + PA(a-13:0/i-18:0) => CDP-DG(a-13:0/i-18:0) + Pyrophosphate; catalyst: Phosphatidate cytidylyltransferase 2 (CDS2); EC 2.7.7.41
5. CDP-DG(a-13:0/i-18:0) + Glycerol 3-phosphate => Cytidine monophosphate + PGP(a-13:0/i-18:0); catalyst: CDP-diacylglycerol--glycerol-3-phosphate 3-phosphatidyltransferase, mitochondrial (PGS1); EC 2.7.8.5
6. Water + PGP(a-13:0/i-18:0) => PG(a-13:0/i-18:0) + Phosphate; catalyst: Phosphatidylglycerophosphatase and protein-tyrosine phosphatase 1 (PTPMT1)
7. PG(a-13:0/i-18:0) + CDP-DG(i-12:0/i-19:0) => Cytidine monophosphate + CL(a-13:0/i-18:0/i-12:0/i-19:0); catalyst: Cardiolipin synthase (CRLS1)

## Linked pathways
Glycolysis via Dihydroxyacetone phosphate

## Proteins
Phosphatidate cytidylyltransferase 2 (CDS2, O95674); Cardiolipin synthase (CRLS1, Q9UJA2); CDP-diacylglycerol--glycerol-3-phosphate 3-phosphatidyltransferase, mitochondrial (PGS1, Q32NB8); Glycerol-3-phosphate acyltransferase 1, mitochondrial (GPAM, Q9HCL2); Glycerol-3-phosphate dehydrogenase [NAD(+)], cytoplasmic (GPD1, P21695); Phosphatidylglycerophosphatase and protein-tyrosine phosphatase 1 (PTPMT1, Q8WUK0); 1-acyl-sn-glycerol-3-phosphate acyltransferase epsilon (AGPAT5, Q9NUQ2)

## Metabolites
Anteisotridecanoyl-CoA; CDP-DG(a-13:0/i-18:0); CDP-DG(i-12:0/i-19:0); CL(a-13:0/i-18:0/i-12:0/i-19:0); Coenzyme A; Cytidine monophosphate; Cytidine triphosphate; Dihydroxyacetone phosphate; Glycerol 3-phosphate; Hydrogen Ion; Isooctadecanoyl-CoA; LPA(a-13:0/0:0); NAD; NADH; PA(a-13:0/i-18:0); PG(a-13:0/i-18:0); PGP(a-13:0/i-18:0); Phosphate; Pyrophosphate; Water

## References
PMID 16678169, PMID 21173190, PMID 22409430, PMID 18238778, PMID 16460752, PMID 24549054, PMID 7772607, PMID 14702039, PMID 17974005